AGORA2 Lactobacillus gasseri SV 16A US: Pentose phosphate pathway
Organism: Lactobacillus gasseri SV 16A US
17 reactions and 26 genes.
Reactions are grouped by the subsystem they have in other AGORA2 strains.

1. Deoxyribokinase, EC 2.7.1.15
   ATP + 2-deoxy-D-ribose → 2-deoxy-D-ribose 5-phosphate(2-) + ADP + H+  (cytoplasm)
   Genes: WP_003647602.1 or HMPREF5175_RS00555

2. beta-D-Glucose-6-phosphateNADP+ 1-oxoreductase, EC 1.1.1.49
   beta-D-glucose 6-phosphate + NADP+ ⇌ 6-phospho-D-glucono-1,5-lactone + H+ + NADPH  (cytoplasm)
   Genes: 575604.3.1117_46.peg

3. 6-Phosphogluconolactonase, EC 3.1.1.31
   6-phospho-D-glucono-1,5-lactone + H2O → 6-Phospho-D-gluconate + H+  (cytoplasm)
   Genes: 575604.3.853_32.peg

4. Phosphogluconate Dehydrogenase, EC 1.1.1.351, 1.1.1.44
   6-Phospho-D-gluconate + NADP+ → CO2 + NADPH + D-ribulose 5-phosphate(2-)  (cytoplasm)
   Genes: 575604.3.1561_18.peg

5. Ribulose 5-Phosphate 3-Epimerase, EC 5.1.3.1
   D-ribulose 5-phosphate(2-) ⇌ D-xylulose 5-phosphate(2-)  (cytoplasm)
   Genes: WP_003653389.1 or HMPREF5175_RS01035 or WP_035424819.1 or HMPREF5175_RS02875

6. D-xylulose-5-phosphate:thiamin diphosphate glycolaldehydetransferase
   H+ + Thiamine diphosphate + D-xylulose 5-phosphate(2-) ⇌ alpha,beta-Dihydroxyethyl-ThDP + Glyceraldehyde 3-phosphate  (cytoplasm)
   Genes: WP_003655899.1

7. D-Xylulose 5-phosphate D-glyceraldehyde-3-phosphate-lyase, EC 4.1.2.22
   phosphate + D-xylulose 5-phosphate(2-) → Acetyl phosphate + Glyceraldehyde 3-phosphate + H2O  (cytoplasm)
   Genes: HMPREF5175_RS00585 or WP_003653530.1

8. Ribose-5-Phosphate Isomerase, EC 5.3.1.6
   alpha-D-Ribose 5-phosphate ⇌ D-ribulose 5-phosphate(2-)  (cytoplasm)
   Genes: 575604.3.105_39.peg

9. glucose 6-phosphate dehydrogenase
   D-Glucose 6-phosphate + NADP+ → 6-phospho-D-glucono-1,5-lactone + H+ + NADPH  (cytoplasm)
   Genes: 575604.3.1117_46.peg

10. Gluconate dehydratase, EC 4.2.1.39
   D-gluconate → 2-Dehydro-3-deoxy-D-gluconate + H2O  (cytoplasm)
   Genes: HMPREF5175_RS01960

11. gluconokinase, EC 2.7.1.12
   ATP + D-gluconate → 6-Phospho-D-gluconate + ADP + H+  (cytoplasm)
   Genes: HMPREF5175_RS05945 or HMPREF5175_RS05945

12. ATP:Sedoheptulose 1-Phosphotransferase, EC 2.7.1.3
   Sedoheptulose + ATP ⇌ Sedoheptulose 1-phosphate + ADP + H+  (cytoplasm)
   Genes: HMPREF5175_RS08935

13. ATPSedoheptulose 7-phosphate 1-phosphotransferase, EC 2.7.1.11
   ATP + Sedoheptulose 7-phosphate → ADP + H+ + Sedoheptulose 1,7-bisphosphate  (cytoplasm)
   Genes: HMPREF5175_RS01610 or HMPREF5175_RS08005 or HMPREF5175_RS08000

14. Sedoheptulose 1,7-bisphosphate D-glyceraldehyde-3-phosphate-lyase, EC 4.1.2.13
   Sedoheptulose 1,7-bisphosphate ⇌ Dihydroxyacetone phosphate + D-Erythrose 4-phosphate  (cytoplasm)
   Genes: HMPREF5175_RS00085

15. Phosphopentomutase, EC 5.4.2.-, 5.4.2.2, 5.4.2.7
   alpha-D-Ribose 1-phosphate ⇌ alpha-D-Ribose 5-phosphate  (cytoplasm)
   Genes: HMPREF5175_RS06690 or WP_003655710.1

16. Phosphoribosylpyrophosphate Synthetase, EC 2.7.6.1
   ATP + alpha-D-Ribose 5-phosphate ⇌ AMP + H+ + 5-Phospho-alpha-D-ribose 1-diphosphate  (cytoplasm)
   Genes: HMPREF5175_RS06715 or HMPREF5175_RS07275 or WP_003651410.1 or WP_003655700.1

17. Ribokinase, EC 2.7.1.15
   ATP + D-ribose → ADP + H+ + alpha-D-Ribose 5-phosphate  (cytoplasm)
   Genes: HMPREF5175_RS00555 or WP_003647602.1

Genes: WP_003647602.1, HMPREF5175_RS00555, HMPREF5175_RS00085, 575604.3.1117_46.peg, HMPREF5175_RS01960, 575604.3.1561_18.peg, HMPREF5175_RS05945, HMPREF5175_RS08935, HMPREF5175_RS01610, HMPREF5175_RS08005, HMPREF5175_RS08000, 575604.3.853_32.peg, HMPREF5175_RS06690, WP_003655710.1, HMPREF5175_RS06715, HMPREF5175_RS07275, WP_003651410.1, WP_003655700.1, WP_003653389.1, HMPREF5175_RS01035, WP_035424819.1, HMPREF5175_RS02875, 575604.3.105_39.peg, WP_003655899.1, HMPREF5175_RS00585, WP_003653530.1